Cell Envelope Biosynthesis in Achromobacter xylosoxidans
Subsystem of Achromobacter xylosoxidans GCA_022488515.1 (cristalzucsd/Achromobacter_xylosoxidans), a genome-scale metabolic model of Achromobacter xylosoxidans. It holds 113 reactions and 66 genes.
The model file names no subsystems; reactions are grouped by the subsystem or pathway that their identifiers have in BiGG, VMH, KEGG or MetaCyc, so a group may be only a fragment of its pathway.

1. Phosphoglucosamine mutase, EC 5.4.2.10
   D-Glucosamine 1-phosphate <-> D-Glucosamine 6-phosphate  (cytoplasm)
   Genes: G_MCH4576981__46__1 [MCH4576981.1]
   Rhea 23427, 23425; KEGG R02060; MetaNetX MNXR102526

2. UTP-glucose-1-phosphate uridylyltransferase (irreversible), EC 2.7.7.9, 2.7.7.64
   H+ + UTP + D-Glucose 1-phosphate -> Diphosphate + UDPglucose  (cytoplasm)
   Genes: G_MCH4577001__46__1 [MCH4577001.1]
   Rhea 19889, 19892; KEGG R00289; MetaNetX MNXR143121

3. UDPglucose 6-dehydrogenase, EC 1.1.1.22
   2 Nicotinamide adenine dinucleotide + UDPglucose + H2O -> 3 H+ + 2 Nicotinamide adenine dinucleotide - reduced + UDP-D-glucuronate  (cytoplasm)
   Genes: G_MCH4571612__46__1 [MCH4571612.1] or G_MCH4573866__46__1 [MCH4573866.1]
   Rhea 23598, 23599; KEGG R00286; MetaNetX MNXR141783

4. Undecaprenyl-phosphate glucose phosphotransferase
   UDPglucose + Undecaprenyl phosphate <-> Undecaprenol-diphosphate-glucose + UMP  (cytoplasm)
   Genes: G_MCH4575459__46__1 [MCH4575459.1]

5. Glucosamine-1-phosphate N-acetyltransferase, EC 2.3.1.4, 2.3.1.157
   D-Glucosamine 1-phosphate + Acetyl-CoA -> H+ + N-Acetyl-D-glucosamine 1-phosphate + Coenzyme A  (cytoplasm)
   Genes: G_MCH4571610__46__1 [MCH4571610.1]
   MetaNetX MNXR99841

6. UDP-N-acetylglucosamine diphosphorylase, EC 2.7.7.23
   H+ + N-Acetyl-D-glucosamine 1-phosphate + UTP -> Diphosphate + UDP-N-acetyl-D-glucosamine  (cytoplasm)
   Genes: G_MCH4571610__46__1 [MCH4571610.1]
   MetaNetX MNXR105033

7. UDP-N-acetylglucosamine 1-carboxyvinyltransferase, EC 2.5.1.7
   Phosphoenolpyruvate + UDP-N-acetyl-D-glucosamine -> Phosphate + UDP-N-acetyl-3-O-(1-carboxyvinyl)-D-glucosamine  (cytoplasm)
   Genes: G_MCH4575753__46__1 [MCH4575753.1] or G_MCH4576330__46__1 [MCH4576330.1]
   Rhea 18681, 18682; KEGG R00660; MetaNetX MNXR105032

8. UDP-N-acetylenolpyruvoylglucosamine reductase, EC 1.3.1.98
   H+ + UDP-N-acetyl-3-O-(1-carboxyvinyl)-D-glucosamine + Nicotinamide adenine dinucleotide phosphate - reduced -> UDP-N-acetylmuramate + Nicotinamide adenine dinucleotide phosphate  (cytoplasm)
   Genes: G_MCH4571576__46__1 [MCH4571576.1]
   Rhea 12251, 12250; KEGG R03192; MetaNetX MNXR141027

9. UDP-N-acetylmuramoyl-L-alanine synthetase, EC 6.3.2.8
   UDP-N-acetylmuramate + ATP + L-Alanine -> H+ + ADP + Phosphate + UDP-N-acetylmuramoyl-L-alanine  (cytoplasm)
   Genes: G_MCH4573713__46__1 [MCH4573713.1]
   Rhea 23372, 23374; KEGG R03193; MetaNetX MNXR141024

10. UDP-N-acetylmuramoyl-L-alanyl-D-glutamate synthetase, EC 6.3.2.9
   ATP + UDP-N-acetylmuramoyl-L-alanine + D-Glutamate -> H+ + ADP + Phosphate + UDP-N-acetylmuramoyl-L-alanyl-D-glutamate  (cytoplasm)
   Genes: G_MCH4573710__46__1 [MCH4573710.1]
   Rhea 16430, 16429; KEGG R02783; MetaNetX MNXR105038

11. UDP-N-acetylmuramoyl-L-alanyl-D-glutamyl-meso-2,6-diaminopimelate synthetase, EC 6.3.2.13
   ATP + Meso-2,6-Diaminoheptanedioate + UDP-N-acetylmuramoyl-L-alanyl-D-glutamate -> H+ + ADP + Phosphate + UDP-N-acetylmuramoyl-L-alanyl-D-gamma-glutamyl-meso-2,6-diaminopimelate  (cytoplasm)
   Genes: G_MCH4573708__46__1 [MCH4573708.1]
   MetaNetX MNXR105013

12. UDP-N-acetylmuramoyl-L-alanyl-D-glutamyl-meso-2,6-diaminopimeloyl-D-alanyl-D-alanine synthetase, EC 6.3.2.10
   ATP + UDP-N-acetylmuramoyl-L-alanyl-D-gamma-glutamyl-meso-2,6-diaminopimelate + D-Alanyl-D-alanine -> H+ + ADP + Phosphate + UDP-N-acetylmuramoyl-L-alanyl-D-glutamyl-meso-2,6-diaminopimeloyl-D-alanyl-D-alanine  (cytoplasm)
   Genes: G_MCH4573708__46__1 [MCH4573708.1]
   MetaNetX MNXR105094

13. Phospho-N-acetylmuramoyl-pentapeptide-transferase (meso-2,6-diaminopimelate), EC 2.7.8.13
   UDP-N-acetylmuramoyl-L-alanyl-D-glutamyl-meso-2,6-diaminopimeloyl-D-alanyl-D-alanine + Undecaprenyl phosphate -> UMP + Undecaprenyl-diphospho-N-acetylmuramoyl-L-alanyl-D-glutamyl-meso-2,6-diaminopimeloyl-D-alanyl-D-alanine  (cytoplasm)
   Genes: G_MCH4573709__46__1 [MCH4573709.1]
   MetaNetX MNXR102373

14. UDP-N-acetylglucosamine-N-acetylmuramyl-(pentapeptide)pyrophosphoryl-undecaprenol N-acetylglucosamine transferase, EC 2.4.1.227
   Undecaprenyl-diphospho-N-acetylmuramoyl-L-alanyl-D-glutamyl-meso-2,6-diaminopimeloyl-D-alanyl-D-alanine + UDP-N-acetyl-D-glucosamine -> H+ + Undecaprenyl-diphospho-N-acetylmuramoyl-(N-acetylglucosamine)-L-ala-D-glu-meso-2,6-diaminopimeloyl-D-ala-D-ala + UDP  (cytoplasm)
   Genes: G_MCH4573712__46__1 [MCH4573712.1]
   Rhea 31228, 31227; KEGG R05032, R06174; MetaNetX MNXR139325

15. UDP-N-acetylglucosamine:undecaprenylphosphate N-acetylglucosamine -1-phosphate transferase
   UDP-N-acetyl-D-glucosamine + Undecaprenyl phosphate -> UMP + Undecaprenyl diphospho N-acetyl-glucosamine  (cytoplasm)
   Genes: G_MCH4571989__46__1 [MCH4571989.1]
   MetaNetX MNXR95251

16. UDP-N-acetylglucosamine 2-epimerase, EC 5.1.3.14
   UDP-N-acetyl-D-glucosamine <-> UDP-N-acetyl-D-mannosamine  (cytoplasm)
   Genes: G_MCH4576214__46__1 [MCH4576214.1]
   Rhea 17214, 17215; KEGG R00420; MetaNetX MNXR141025

17. UDP-N-acetyl-D-mannosamine oxidoreductase, EC 1.1.1.336
   2 Nicotinamide adenine dinucleotide + UDP-N-acetyl-D-mannosamine + H2O -> 3 H+ + UDP-N-acetyl-D-mannosaminouronate + 2 Nicotinamide adenine dinucleotide - reduced  (cytoplasm)
   Genes: G_MCH4571988__46__1 [MCH4571988.1]
   Rhea 25782, 25780; KEGG R03317; MetaNetX MNXR141283

18. Mannose-1-phosphate guanylyltransferase (GDP), EC 2.7.7.22
   H+ + D-Mannose 1-phosphate + GDP -> Phosphate + GDP-D-mannose  (cytoplasm)
   Genes: G_MCH4575457__46__1 [MCH4575457.1]
   Rhea 12906, 12908; KEGG R00883; MetaNetX MNXR101376

19. GDP-D-mannose dehydratase, EC 4.2.1.47
   GDP-D-mannose -> H2O + GDP-4-dehydro-6-deoxy-D-mannose  (cytoplasm)
   Genes: G_MCH4575455__46__1 [MCH4575455.1]
   Rhea 23823, 23822; KEGG R00888; MetaNetX MNXR100377

20. GDP-4-dehydro-6-deoxy-D-mannose epimerase, EC 5
   GDP-4-dehydro-6-deoxy-D-mannose -> GDP-4-oxo-L-fucose  (cytoplasm)
   Genes: G_MCH4575454__46__1 [MCH4575454.1]
   MetaNetX MNXR100087

21. GDP-4-oxo-L-fucose reductase, EC 1.1.1.271
   H+ + GDP-4-oxo-L-fucose + Nicotinamide adenine dinucleotide phosphate - reduced -> Nicotinamide adenine dinucleotide phosphate + GDP-L-fucose  (cytoplasm)
   Genes: G_MCH4575454__46__1 [MCH4575454.1]
   MetaNetX MNXR100393

22. GDP-mannose mannosyl hydrolase
   GDP-D-mannose + H2O -> H+ + GDP + D-Mannose  (cytoplasm)
   Genes: G_MCH4575458__46__1 [MCH4575458.1]
   Rhea 28102, 28104; MetaNetX MNXR100091

23. Myo-inositol 1-phosphatase, EC 3.1.3.25
   1D-myo-Inositol 1-phosphate + H2O -> Phosphate + Myo-Inositol  (cytoplasm)
   Genes: G_MCH4573150__46__1 [MCH4573150.1] or G_MCH4573355__46__1 [MCH4573355.1]
   Rhea 27670, 27671; KEGG R01185; MetaNetX MNXR101570

24. Fatty-acid-CoA ligase (hexadecanoate transport via vectoral Co-A coupling)
   Hexadecanoate (n-C16:0) [periplasm] + H+ [periplasm] + ATP [cytoplasm] + Coenzyme A [cytoplasm] -> H+ [cytoplasm] + Diphosphate [cytoplasm] + Palmitoyl-CoA (n-C16:0CoA) [cytoplasm] + AMP [cytoplasm]
   Genes: G_MCH4573151__46__1 [MCH4573151.1] or G_MCH4576915__46__1 [MCH4576915.1] or G_MCH4573567__46__1 [MCH4573567.1] or G_MCH4577628__46__1 [MCH4577628.1] or G_MCH4576937__46__1 [MCH4576937.1] or G_MCH4577198__46__1 [MCH4577198.1] or G_MCH4572857__46__1 [MCH4572857.1] or G_MCH4577761__46__1 [MCH4577761.1] or G_MCH4576238__46__1 [MCH4576238.1] or G_MCH4571793__46__1 [MCH4571793.1] or G_MCH4577163__46__1 [MCH4577163.1] or G_MCH4573525__46__1 [MCH4573525.1] or G_MCH4572148__46__1 [MCH4572148.1] or G_MCH4572148__46__1 [MCH4572148.1] or G_MCH4575115__46__1 [MCH4575115.1] or G_MCH4573736__46__1 [MCH4573736.1] or G_MCH4577072__46__1 [MCH4577072.1]
   Rhea 51716, 51719; MetaNetX MNXR99155

25. Fatty-acid-CoA thioesterase (hexadecanoate), EC 3.1.2.22, 3.1.2.2
   Palmitoyl-CoA (n-C16:0CoA) + H2O -> H+ + Hexadecanoate (n-C16:0) + Coenzyme A  (cytoplasm)
   Genes: G_MCH4577696__46__1 [MCH4577696.1]
   Rhea 16648, 16645; KEGG R01274; MetaNetX MNXR99131

26. Acyl-[acyl-carrier-protein] synthetase  (n-C16:0), EC 6.2.1.20
   ATP + Hexadecanoate (n-C16:0) + Acyl carrier protein -> Diphosphate + AMP + Palmitoyl-ACP (n-C16:0ACP)  (cytoplasm)
   Genes: G_MCH4575810__46__1 [MCH4575810.1]
   MetaNetX MNXR95142

27. 3-oxoacyl-[acyl-carrier-protein] synthase (n-C18:0), EC 2.3.1.41
   H+ + Malonyl-[acyl-carrier protein] + Palmitoyl-ACP (n-C16:0ACP) -> 3-Oxooctadecanoyl-[acyl-carrier protein] + CO2 + Acyl carrier protein  (cytoplasm)
   Genes: G_MCH4573902__46__1 [MCH4573902.1] or G_MCH4573905__46__1 [MCH4573905.1] or G_MCH4576026__46__1 [MCH4576026.1]
   MetaNetX MNXR94961

28. 3-oxoacyl-[acyl-carrier-protein] reductase (n-C18:0), EC 1.1.1.100
   H+ + Nicotinamide adenine dinucleotide phosphate - reduced + 3-Oxooctadecanoyl-[acyl-carrier protein] <-> (R)-3-Hydroxyoctadecanoyl-[acyl-carrier protein] + Nicotinamide adenine dinucleotide phosphate  (cytoplasm)
   Genes: G_MCH4575809__46__1 [MCH4575809.1] or G_MCH4573903__46__1 [MCH4573903.1]
   MetaNetX MNXR94948

29. 3-hydroxyacyl-[acyl-carrier-protein] dehydratase (n-C18:0), EC 4.2.1.61, 4.2.1.-, 2.3.1.-
   (R)-3-Hydroxyoctadecanoyl-[acyl-carrier protein] -> Trans-octadec-2-enoyl-[acyl-carrier protein] + H2O  (cytoplasm)
   Genes: G_MCH4577417__46__1 [MCH4577417.1]
   KEGG R07764; MetaNetX MNXR94883

30. Enoyl-[acyl-carrier-protein] reductase (NADH) (n-C18:0), EC 1.3.1.9
   H+ + Trans-octadec-2-enoyl-[acyl-carrier protein] + Nicotinamide adenine dinucleotide - reduced -> Nicotinamide adenine dinucleotide + Octadecanoyl-ACP (n-C18:0ACP)  (cytoplasm)
   Genes: G_MCH4571348__46__1 [MCH4571348.1] or G_MCH4577094__46__1 [MCH4577094.1] or G_MCH4572797__46__1 [MCH4572797.1]
   MetaNetX MNXR97859

31. Enoyl-[acyl-carrier-protein] reductase (NADPH) (n-C18:0), EC 1.3.1.10
   H+ + Trans-octadec-2-enoyl-[acyl-carrier protein] + Nicotinamide adenine dinucleotide phosphate - reduced -> Nicotinamide adenine dinucleotide phosphate + Octadecanoyl-ACP (n-C18:0ACP)  (cytoplasm)
   Genes: G_MCH4572118__46__1 [MCH4572118.1] or G_MCH4572796__46__1 [MCH4572796.1]
   MetaNetX MNXR97860

32. Acyl-[acyl-carrier-protein] synthetase (n-C14:0), EC 6.2.1.20
   ATP + Tetradecanoate (n-C14:0) + Acyl carrier protein -> Diphosphate + AMP + Myristoyl-ACP (n-C14:0ACP)  (cytoplasm)
   Genes: G_MCH4575810__46__1 [MCH4575810.1]
   MetaNetX MNXR95138

33. 3-oxoacyl-[acyl-carrier-protein] synthase (n-C16:0), EC 2.3.1.86
   H+ + Malonyl-[acyl-carrier protein] + Myristoyl-ACP (n-C14:0ACP) -> 3-Oxohexadecanoyl-[acyl-carrier protein] + CO2 + Acyl carrier protein  (cytoplasm)
   Genes: G_MCH4575811__46__1 [MCH4575811.1]
   MetaNetX MNXR94959

34. 3-oxoacyl-[acyl-carrier-protein] reductase (n-C16:0), EC 2.3.1.86, 2.3.1.-, 2.3.1.85, 1.1.1.100
   H+ + Nicotinamide adenine dinucleotide phosphate - reduced + 3-Oxohexadecanoyl-[acyl-carrier protein] <-> Nicotinamide adenine dinucleotide phosphate + R-3-hydroxypalmitoyl-[acyl-carrier protein]  (cytoplasm)
   Genes: G_MCH4575809__46__1 [MCH4575809.1]
   KEGG R04543; MetaNetX MNXR94946

35. 3-hydroxyacyl-[acyl-carrier-protein] dehydratase (n-C16:0), EC 2.3.1.85, 2.3.1.86, 4.2.1.61, 4.2.1.59, 2.3.1.-
   R-3-hydroxypalmitoyl-[acyl-carrier protein] -> Trans-Hexadec-2-enoyl-[acyl-carrier protein] + H2O  (cytoplasm)
   Genes: G_MCH4573904__46__1 [MCH4573904.1] or G_MCH4577417__46__1 [MCH4577417.1]
   KEGG R04544; MetaNetX MNXR94881

36. Enoyl-[acyl-carrier-protein] reductase (NADH) (n-C16:0), EC 1.3.1.9
   H+ + Trans-Hexadec-2-enoyl-[acyl-carrier protein] + Nicotinamide adenine dinucleotide - reduced -> Nicotinamide adenine dinucleotide + Palmitoyl-ACP (n-C16:0ACP)  (cytoplasm)
   Genes: G_MCH4571348__46__1 [MCH4571348.1] or G_MCH4577094__46__1 [MCH4577094.1] or G_MCH4572797__46__1 [MCH4572797.1]
   MetaNetX MNXR97855

37. Enoyl-[acyl-carrier-protein] reductase (NADPH) (n-C16:0), EC 1.3.1.10
   H+ + Trans-Hexadec-2-enoyl-[acyl-carrier protein] + Nicotinamide adenine dinucleotide phosphate - reduced -> Nicotinamide adenine dinucleotide phosphate + Palmitoyl-ACP (n-C16:0ACP)  (cytoplasm)
   Genes: G_MCH4572797__46__1 [MCH4572797.1]
   MetaNetX MNXR97856

38. Acyl-[acyl-carrier-protein] synthetase  (n-C14:1), EC 6.2.1.20
   ATP + Tetradecenoate (n-C14:1) + Acyl carrier protein -> Cis-tetradec-7-enoyl-[acyl-carrier protein] (n-C14:1) + Diphosphate + AMP  (cytoplasm)
   Genes: G_MCH4575810__46__1 [MCH4575810.1]
   MetaNetX MNXR95141

39. 3-oxoacyl-[acyl-carrier-protein] synthase (n-C16:1), EC 2.3.1.41
   H+ + Cis-tetradec-7-enoyl-[acyl-carrier protein] (n-C14:1) + Malonyl-[acyl-carrier protein] -> 3-oxo-cis-palm-9-eoyl-[acyl-carrier protein] + CO2 + Acyl carrier protein  (cytoplasm)
   Genes: G_MCH4573902__46__1 [MCH4573902.1] or G_MCH4573905__46__1 [MCH4573905.1] or G_MCH4576026__46__1 [MCH4576026.1]
   MetaNetX MNXR94960

40. 3-oxoacyl-[acyl-carrier-protein] reductase (n-C16:1), EC 1.1.1.100
   H+ + 3-oxo-cis-palm-9-eoyl-[acyl-carrier protein] + Nicotinamide adenine dinucleotide phosphate - reduced -> (R)-3-hydroxy-cis-palm-9-eoyl-[acyl-carrier protein] + Nicotinamide adenine dinucleotide phosphate  (cytoplasm)
   Genes: G_MCH4575809__46__1 [MCH4575809.1] or G_MCH4573903__46__1 [MCH4573903.1]
   MetaNetX MNXR94947

41. 3-hydroxyacyl-[acyl-carrier-protein] dehydratase (n-C16:1), EC 4.2.1.61
   (R)-3-hydroxy-cis-palm-9-eoyl-[acyl-carrier protein] -> Trans-3-cis-9-palmitoleoyl-[acyl-carrier protein] + H2O  (cytoplasm)
   Genes: G_MCH4577417__46__1 [MCH4577417.1]
   MetaNetX MNXR94882

42. Enoyl-[acyl-carrier-protein] reductase (NADH) (n-C16:1), EC 1.3.1.9
   H+ + Trans-3-cis-9-palmitoleoyl-[acyl-carrier protein] + Nicotinamide adenine dinucleotide - reduced -> Nicotinamide adenine dinucleotide + Cis-hexadec-9-enoyl-[acyl-carrier protein] (n-C16:1)  (cytoplasm)
   Genes: G_MCH4571348__46__1 [MCH4571348.1] or G_MCH4577094__46__1 [MCH4577094.1] or G_MCH4572797__46__1 [MCH4572797.1]
   MetaNetX MNXR97857

43. 3-oxoacyl-[acyl-carrier-protein] synthase (n-C18:1), EC 2.3.1.179
   H+ + Cis-hexadec-9-enoyl-[acyl-carrier protein] (n-C16:1) + Malonyl-[acyl-carrier protein] -> 3-oxo-cis-vacc-11-enoyl-[acyl-carrier protein] + CO2 + Acyl carrier protein  (cytoplasm)
   Genes: G_MCH4575811__46__1 [MCH4575811.1]
   MetaNetX MNXR94962

44. 3-oxoacyl-[acyl-carrier-protein] reductase (n-C18:1), EC 1.1.1.100
   H+ + 3-oxo-cis-vacc-11-enoyl-[acyl-carrier protein] + Nicotinamide adenine dinucleotide phosphate - reduced -> Nicotinamide adenine dinucleotide phosphate + (R)-3-hydroxy-cis-vacc-11-enoyl-[acyl-carrier protein]  (cytoplasm)
   Genes: G_MCH4575809__46__1 [MCH4575809.1] or G_MCH4573903__46__1 [MCH4573903.1]
   MetaNetX MNXR94949

45. 3-hydroxyacyl-[acyl-carrier-protein] dehydratase (n-C18:1), EC 4.2.1.61
   (R)-3-hydroxy-cis-vacc-11-enoyl-[acyl-carrier protein] -> Trans-3-cis-11-vacceoyl-[acyl-carrier protein] + H2O  (cytoplasm)
   Genes: G_MCH4577417__46__1 [MCH4577417.1]
   MetaNetX MNXR94884

46. Enoyl-[acyl-carrier-protein] reductase (NADH) (n-C18:1), EC 1.3.1.9
   H+ + Trans-3-cis-11-vacceoyl-[acyl-carrier protein] + Nicotinamide adenine dinucleotide - reduced -> Nicotinamide adenine dinucleotide + Cis-octadec-11-enoyl-[acyl-carrier protein] (n-C18:1)  (cytoplasm)
   Genes: G_MCH4571348__46__1 [MCH4571348.1] or G_MCH4577094__46__1 [MCH4577094.1] or G_MCH4572797__46__1 [MCH4572797.1]
   MetaNetX MNXR97861

47. Enoyl-[acyl-carrier-protein] reductase (NADPH) (n-C18:1), EC 1.3.1.10
   H+ + Trans-3-cis-11-vacceoyl-[acyl-carrier protein] + Nicotinamide adenine dinucleotide phosphate - reduced -> Nicotinamide adenine dinucleotide phosphate + Cis-octadec-11-enoyl-[acyl-carrier protein] (n-C18:1)  (cytoplasm)
   Genes: G_MCH4572797__46__1 [MCH4572797.1]
   MetaNetX MNXR97862

48. Acyl-[acyl-carrier-protein] synthetase  (n-C16:1)
   Hexadecenoate (n-C16:1) + ATP + Acyl carrier protein -> Cis-hexadec-9-enoyl-[acyl-carrier protein] (n-C16:1) + Diphosphate + AMP  (cytoplasm)
   Genes: G_MCH4575810__46__1 [MCH4575810.1]
   MetaNetX MNXR95143

49. Acyl-[acyl-carrier-protein] synthetase  (n-C18:1)
   Octadecenoate (n-C18:1) + ATP + Acyl carrier protein -> Diphosphate + Cis-octadec-11-enoyl-[acyl-carrier protein] (n-C18:1) + AMP  (cytoplasm)
   Genes: G_MCH4575810__46__1 [MCH4575810.1]
   MetaNetX MNXR95144

50. Acyl-[acyl-carrier-protein] synthetase  (n-C10:0), EC 6.2.1.20
   Decanoate (n-C10:0) + ATP + Acyl carrier protein -> Diphosphate + Decanoyl-ACP (n-C10:0ACP) + AMP  (cytoplasm)
   Genes: G_MCH4574019__46__1 [MCH4574019.1]
   MetaNetX MNXR95147

51. 3-oxoacyl-[acyl-carrier-protein] synthase (n-C12:0), EC 2.3.1.86
   H+ + Decanoyl-ACP (n-C10:0ACP) + Malonyl-[acyl-carrier protein] -> 3-Oxododecanoyl-[acyl-carrier protein] + CO2 + Acyl carrier protein  (cytoplasm)
   Genes: G_MCH4575811__46__1 [MCH4575811.1]
   MetaNetX MNXR94955

52. 3-oxoacyl-[acyl-carrier-protein] reductase (n-C12:0), EC 2.3.1.86, 2.3.1.-, 2.3.1.85, 1.1.1.100
   H+ + Nicotinamide adenine dinucleotide phosphate - reduced + 3-Oxododecanoyl-[acyl-carrier protein] <-> Nicotinamide adenine dinucleotide phosphate + (R)-3-Hydroxydodecanoyl-[acyl-carrier protein]  (cytoplasm)
   Genes: G_MCH4575809__46__1 [MCH4575809.1]
   KEGG R04964; MetaNetX MNXR94942

53. 3-hydroxyacyl-[acyl-carrier-protein] dehydratase (n-C12:0), EC 2.3.1.85, 4.2.1.58, 4.2.1.60, 2.3.1.86, 4.2.1.61, 4.2.1.59, 2.3.1.-
   (R)-3-Hydroxydodecanoyl-[acyl-carrier protein] -> H2O + Trans-Dodec-2-enoyl-[acyl-carrier protein]  (cytoplasm)
   Genes: G_MCH4577417__46__1 [MCH4577417.1]
   KEGG R04965; MetaNetX MNXR94877

54. Enoyl-[acyl-carrier-protein] reductase (NADH) (n-C12:0), EC 2.3.1.-
   H+ + Trans-Dodec-2-enoyl-[acyl-carrier protein] + Nicotinamide adenine dinucleotide - reduced -> Nicotinamide adenine dinucleotide + Dodecanoyl-ACP (n-C12:0ACP)  (cytoplasm)
   Genes: G_MCH4572797__46__1 [MCH4572797.1]
   MetaNetX MNXR97847

55. 3-oxoacyl-[acyl-carrier-protein] synthase (n-C14:0), EC 2.3.1.86
   H+ + Dodecanoyl-ACP (n-C12:0ACP) + Malonyl-[acyl-carrier protein] -> 3-Oxotetradecanoyl-[acyl-carrier protein] + CO2 + Acyl carrier protein  (cytoplasm)
   Genes: G_MCH4575811__46__1 [MCH4575811.1]
   MetaNetX MNXR94957

56. 3-oxoacyl-[acyl-carrier-protein] reductase (n-C14:0), EC 2.3.1.86, 2.3.1.-, 2.3.1.85, 1.1.1.100
   H+ + Nicotinamide adenine dinucleotide phosphate - reduced + 3-Oxotetradecanoyl-[acyl-carrier protein] <-> Nicotinamide adenine dinucleotide phosphate + (R)-3-Hydroxytetradecanoyl-[acyl-carrier protein]  (cytoplasm)
   Genes: G_MCH4575809__46__1 [MCH4575809.1]
   KEGG R04566; MetaNetX MNXR94944

57. 3-hydroxyacyl-[acyl-carrier-protein] dehydratase (n-C14:0), EC 2.3.1.85, 2.3.1.86, 4.2.1.61, 4.2.1.59, 2.3.1.-
   (R)-3-Hydroxytetradecanoyl-[acyl-carrier protein] -> H2O + Trans-Tetradec-2-enoyl-[acyl-carrier protein]  (cytoplasm)
   Genes: G_MCH4573904__46__1 [MCH4573904.1] or G_MCH4577417__46__1 [MCH4577417.1]
   KEGG R04568; MetaNetX MNXR94879

58. Enoyl-[acyl-carrier-protein] reductase (NADPH) (n-C14:0), EC 2.3.1.86
   H+ + Trans-Tetradec-2-enoyl-[acyl-carrier protein] + Nicotinamide adenine dinucleotide phosphate - reduced -> Nicotinamide adenine dinucleotide phosphate + Myristoyl-ACP (n-C14:0ACP)  (cytoplasm)
   Genes: G_MCH4572797__46__1 [MCH4572797.1]
   MetaNetX MNXR97852

59. Enoyl-[acyl-carrier-protein] reductase (NADH) (n-C14:0), EC 2.3.1.-
   H+ + Trans-Tetradec-2-enoyl-[acyl-carrier protein] + Nicotinamide adenine dinucleotide - reduced -> Nicotinamide adenine dinucleotide + Myristoyl-ACP (n-C14:0ACP)  (cytoplasm)
   Genes: G_MCH4572797__46__1 [MCH4572797.1]
   MetaNetX MNXR97851

60. Acyl-[acyl-carrier-protein] synthetase  (n-C8:0), EC 6.2.1.
   Octanoate (n-C8:0) + ATP + Acyl carrier protein -> Diphosphate + Octanoyl-ACP (n-C8:0ACP) + AMP  (cytoplasm)
   Genes: G_MCH4575810__46__1 [MCH4575810.1] and G_MCH4577437__46__1 [MCH4577437.1]
   MetaNetX MNXR95148

61. 3-oxoacyl-[acyl-carrier-protein] synthase (n-C10:0), EC 2.3.1.86
   H+ + Octanoyl-ACP (n-C8:0ACP) + Malonyl-[acyl-carrier protein] -> 3-Oxodecanoyl-[acyl-carrier protein] + CO2 + Acyl carrier protein  (cytoplasm)
   Genes: G_MCH4575811__46__1 [MCH4575811.1]
   MetaNetX MNXR94954

62. 3-oxoacyl-[acyl-carrier-protein] reductase (n-C10:0), EC 2.3.1.86, 2.3.1.-, 2.3.1.85, 1.1.1.100
   H+ + 3-Oxodecanoyl-[acyl-carrier protein] + Nicotinamide adenine dinucleotide phosphate - reduced <-> Nicotinamide adenine dinucleotide phosphate + (R)-3-Hydroxydecanoyl-[acyl-carrier protein]  (cytoplasm)
   Genes: G_MCH4575809__46__1 [MCH4575809.1] or G_MCH4573903__46__1 [MCH4573903.1]
   KEGG R04534; MetaNetX MNXR94941

63. 3-hydroxyacyl-[acyl-carrier-protein] dehydratase (n-C10:0), EC 2.3.1.85, 4.2.1.58, 4.2.1.60, 2.3.1.86, 4.2.1.61, 4.2.1.59, 2.3.1.-
   (R)-3-Hydroxydecanoyl-[acyl-carrier protein] -> Trans-Dec-2-enoyl-[acyl-carrier protein] + H2O  (cytoplasm)
   Genes: G_MCH4573904__46__1 [MCH4573904.1] or G_MCH4577417__46__1 [MCH4577417.1]
   KEGG R04535; MetaNetX MNXR94876

64. Enoyl-[acyl-carrier-protein] reductase (NADH) (n-C10:0), EC 2.3.1.-
   H+ + Trans-Dec-2-enoyl-[acyl-carrier protein] + Nicotinamide adenine dinucleotide - reduced -> Nicotinamide adenine dinucleotide + Decanoyl-ACP (n-C10:0ACP)  (cytoplasm)
   Genes: G_MCH4572797__46__1 [MCH4572797.1]
   MetaNetX MNXR97845

65. Enoyl-[acyl-carrier-protein] reductase (NADPH) (n-C10:0), EC 2.3.1.86
   H+ + Trans-Dec-2-enoyl-[acyl-carrier protein] + Nicotinamide adenine dinucleotide phosphate - reduced -> Nicotinamide adenine dinucleotide phosphate + Decanoyl-ACP (n-C10:0ACP)  (cytoplasm)
   Genes: G_MCH4572797__46__1 [MCH4572797.1]
   MetaNetX MNXR97846

66. Acyl-[acyl-carrier-protein] synthetase  (n-C18:0), EC 6.2.1.20
   Octadecanoate (n-C18:0) + ATP + Acyl carrier protein -> Diphosphate + Octadecanoyl-ACP (n-C18:0ACP) + AMP  (cytoplasm)
   Genes: G_MCH4575810__46__1 [MCH4575810.1]
   MetaNetX MNXR95145

67. Acyl-[acyl-carrier-protein] synthetase  (n-C12:0), EC 6.2.1.
   ATP + Dodecanoate (n-C12:0) + Acyl carrier protein -> Diphosphate + Dodecanoyl-ACP (n-C12:0ACP) + AMP  (cytoplasm)
   Genes: G_MCH4575810__46__1 [MCH4575810.1]
   MetaNetX MNXR95146

68. Enoyl-[acyl-carrier-protein] reductase (NADPH) (n-C12:0), EC 2.3.1.86
   H+ + Trans-Dodec-2-enoyl-[acyl-carrier protein] + Nicotinamide adenine dinucleotide phosphate - reduced -> Nicotinamide adenine dinucleotide phosphate + Dodecanoyl-ACP (n-C12:0ACP)  (cytoplasm)
   Genes: G_MCH4572797__46__1 [MCH4572797.1]
   MetaNetX MNXR97848

69. Enoyl-[acyl-carrier-protein] reductase (NADPH) (n-C16:1), EC 1.3.1.10
   H+ + Trans-3-cis-9-palmitoleoyl-[acyl-carrier protein] + Nicotinamide adenine dinucleotide phosphate - reduced -> Cis-hexadec-9-enoyl-[acyl-carrier protein] (n-C16:1) + Nicotinamide adenine dinucleotide phosphate  (cytoplasm)
   Genes: G_MCH4572797__46__1 [MCH4572797.1]
   MetaNetX MNXR97858

70. Fatty-acid-CoA ligase (octadecanoate transport via vectoral Co-A coupling)
   H+ [periplasm] + ATP [cytoplasm] + Octadecanoate (n-C18:0) [periplasm] + Coenzyme A [cytoplasm] -> H+ [cytoplasm] + Diphosphate [cytoplasm] + Stearoyl-CoA (n-C18:0CoA) [cytoplasm] + AMP [cytoplasm]
   Genes: G_MCH4573151__46__1 [MCH4573151.1] or G_MCH4576915__46__1 [MCH4576915.1] or G_MCH4573567__46__1 [MCH4573567.1] or G_MCH4577628__46__1 [MCH4577628.1] or G_MCH4576937__46__1 [MCH4576937.1] or G_MCH4577198__46__1 [MCH4577198.1] or G_MCH4572857__46__1 [MCH4572857.1] or G_MCH4577761__46__1 [MCH4577761.1] or G_MCH4576238__46__1 [MCH4576238.1] or G_MCH4571793__46__1 [MCH4571793.1] or G_MCH4577163__46__1 [MCH4577163.1] or G_MCH4573525__46__1 [MCH4573525.1] or G_MCH4572148__46__1 [MCH4572148.1] or G_MCH4572148__46__1 [MCH4572148.1] or G_MCH4575115__46__1 [MCH4575115.1] or G_MCH4573736__46__1 [MCH4573736.1] or G_MCH4577072__46__1 [MCH4577072.1]
   Rhea 51723, 51720; MetaNetX MNXR99167

71. Fatty-acid-CoA thioesterase (octadecanoate), EC 3.1.2.2
   H2O + Stearoyl-CoA (n-C18:0CoA) -> H+ + Octadecanoate (n-C18:0) + Coenzyme A  (cytoplasm)
   Genes: G_MCH4576858__46__1 [MCH4576858.1]
   Rhea 30142, 30140; KEGG R08174; MetaNetX MNXR99133

72. Undecaprenyl-diphosphatase
   Undecaprenyl diphosphate + H2O -> H+ + Phosphate + Undecaprenyl phosphate  (cytoplasm)
   Genes: G_MCH4577660__46__1 [MCH4577660.1] or G_MCH4573366__46__1 [MCH4573366.1]
   Rhea 17069, 17070; MetaNetX MNXR105042

73. Undecaprenyl-diphosphatase (periplasm)
   Undecaprenyl diphosphate + H2O -> H+ + Undecaprenyl phosphate + Phosphate  (periplasm)
   Genes: G_MCH4577660__46__1 [MCH4577660.1] or G_MCH4573366__46__1 [MCH4573366.1]
   Rhea 17069, 17070; MetaNetX MNXR105042

74. D-alanine-D-alanine ligase (reversible), EC 6.3.2.4
   ATP + 2 D-Alanine <-> H+ + ADP + Phosphate + D-Alanyl-D-alanine  (cytoplasm)
   Genes: G_MCH4573714__46__1 [MCH4573714.1]
   Rhea 11226, 11224; KEGG R01150; MetaNetX MNXR95678

75. 3-oxoacyl-[acyl-carrier-protein] synthase (n-C12:1), EC 2.3.1.41
   H+ + Malonyl-[acyl-carrier protein] + Cis-dec-3-enoyl-[acyl-carrier protein] (n-C10:1) -> 3-oxo-cis-dodec-5-enoyl-[acyl-carrier protein] + CO2 + Acyl carrier protein  (cytoplasm)
   Genes: G_MCH4573902__46__1 [MCH4573902.1] or G_MCH4573905__46__1 [MCH4573905.1] or G_MCH4576026__46__1 [MCH4576026.1]
   MetaNetX MNXR94956

76. 3-oxoacyl-[acyl-carrier-protein] reductase (n-C12:1), EC 1.1.1.100
   3-oxo-cis-dodec-5-enoyl-[acyl-carrier protein] + H+ + Nicotinamide adenine dinucleotide phosphate - reduced -> Nicotinamide adenine dinucleotide phosphate + (R)-3-hydroxy-cis-dodec-5-enoyl-[acyl-carrier protein]  (cytoplasm)
   Genes: G_MCH4575809__46__1 [MCH4575809.1] or G_MCH4573903__46__1 [MCH4573903.1]
   MetaNetX MNXR94943

77. 3-hydroxyacyl-[acyl-carrier-protein] dehydratase (n-C12:1), EC 4.2.1.61
   (R)-3-hydroxy-cis-dodec-5-enoyl-[acyl-carrier protein] -> Trans-3-cis-5-dodecenoyl-[acyl-carrier protein] + H2O  (cytoplasm)
   Genes: G_MCH4577417__46__1 [MCH4577417.1]
   MetaNetX MNXR94878

78. Enoyl-[acyl-carrier-protein] reductase (NADH) (n-C12:1), EC 1.3.1.9
   H+ + Trans-3-cis-5-dodecenoyl-[acyl-carrier protein] + Nicotinamide adenine dinucleotide - reduced -> Nicotinamide adenine dinucleotide + Cis-dodec-5-enoyl-[acyl-carrier protein] (n-C12:1)  (cytoplasm)
   Genes: G_MCH4571348__46__1 [MCH4571348.1] or G_MCH4577094__46__1 [MCH4577094.1] or G_MCH4572797__46__1 [MCH4572797.1]
   MetaNetX MNXR97849

79. 3-oxoacyl-[acyl-carrier-protein] synthase (n-C14:1), EC 2.3.1.41
   H+ + Cis-dodec-5-enoyl-[acyl-carrier protein] (n-C12:1) + Malonyl-[acyl-carrier protein] -> CO2 + 3-oxo-cis-myristol-7-eoyl-[acyl-carrier protein] + Acyl carrier protein  (cytoplasm)
   Genes: G_MCH4573902__46__1 [MCH4573902.1] or G_MCH4573905__46__1 [MCH4573905.1] or G_MCH4576026__46__1 [MCH4576026.1]
   MetaNetX MNXR94958

80. 3-oxoacyl-[acyl-carrier-protein] reductase (n-C14:1), EC 1.1.1.100
   H+ + Nicotinamide adenine dinucleotide phosphate - reduced + 3-oxo-cis-myristol-7-eoyl-[acyl-carrier protein] -> Nicotinamide adenine dinucleotide phosphate + (R)-3-hydroxy-cis-myristol-7-eoyl-[acyl-carrier protein]  (cytoplasm)
   Genes: G_MCH4575809__46__1 [MCH4575809.1] or G_MCH4573903__46__1 [MCH4573903.1]
   MetaNetX MNXR94945

81. 3-hydroxyacyl-[acyl-carrier-protein] dehydratase (n-C14:1), EC 4.2.1.61
   (R)-3-hydroxy-cis-myristol-7-eoyl-[acyl-carrier protein] -> Trans-3-cis-7-myristoleoyl-[acyl-carrier protein] + H2O  (cytoplasm)
   Genes: G_MCH4577417__46__1 [MCH4577417.1]
   MetaNetX MNXR94880

82. Enoyl-[acyl-carrier-protein] reductase (NADH) (n-C14:1), EC 1.3.1.9
   H+ + Trans-3-cis-7-myristoleoyl-[acyl-carrier protein] + Nicotinamide adenine dinucleotide - reduced -> Nicotinamide adenine dinucleotide + Cis-tetradec-7-enoyl-[acyl-carrier protein] (n-C14:1)  (cytoplasm)
   Genes: G_MCH4571348__46__1 [MCH4571348.1] or G_MCH4577094__46__1 [MCH4577094.1] or G_MCH4572797__46__1 [MCH4572797.1]
   MetaNetX MNXR97853

83. Enoyl-[acyl-carrier-protein] reductase (NADPH) (n-C14:1), EC 1.3.1.10
   H+ + Trans-3-cis-7-myristoleoyl-[acyl-carrier protein] + Nicotinamide adenine dinucleotide phosphate - reduced -> Cis-tetradec-7-enoyl-[acyl-carrier protein] (n-C14:1) + Nicotinamide adenine dinucleotide phosphate  (cytoplasm)
   Genes: G_MCH4572797__46__1 [MCH4572797.1]
   MetaNetX MNXR97854

84. Enoyl-[acyl-carrier-protein] reductase (NADPH) (n-C12:1), EC 1.3.1.10
   H+ + Trans-3-cis-5-dodecenoyl-[acyl-carrier protein] + Nicotinamide adenine dinucleotide phosphate - reduced -> Nicotinamide adenine dinucleotide phosphate + Cis-dodec-5-enoyl-[acyl-carrier protein] (n-C12:1)  (cytoplasm)
   Genes: G_MCH4572797__46__1 [MCH4572797.1]
   MetaNetX MNXR97850

85. 3-oxoacyl-[acyl-carrier-protein] reductase (n-C4:0), EC 1.1.1.100
   H+ + Acetoacetyl-ACP + Nicotinamide adenine dinucleotide phosphate - reduced <-> Nicotinamide adenine dinucleotide phosphate + (3R)-3-Hydroxyacyl-[acyl-carrier protein]  (cytoplasm)
   Genes: G_MCH4575809__46__1 [MCH4575809.1] or G_MCH4573903__46__1 [MCH4573903.1]
   MetaNetX MNXR94950

86. 3-hydroxyacyl-[acyl-carrier-protein] dehydratase (n-C4:0), EC 4.2.1.58
   (3R)-3-Hydroxyacyl-[acyl-carrier protein] -> H2O + But-2-enoyl-[acyl-carrier protein]  (cytoplasm)
   Genes: G_MCH4577417__46__1 [MCH4577417.1]
   MetaNetX MNXR94885

87. Enoyl-[acyl-carrier-protein] reductase (NADH) (n-C4:0), EC 2.3.1.-
   H+ + But-2-enoyl-[acyl-carrier protein] + Nicotinamide adenine dinucleotide - reduced -> Nicotinamide adenine dinucleotide + Butyryl-ACP (n-C4:0ACP)  (cytoplasm)
   Genes: G_MCH4572797__46__1 [MCH4572797.1]
   MetaNetX MNXR97863

88. 3-oxoacyl-[acyl-carrier-protein] synthase (n-C6:0), EC 2.3.1.86
   H+ + Butyryl-ACP (n-C4:0ACP) + Malonyl-[acyl-carrier protein] -> 3-Oxohexanoyl-[acyl-carrier protein] + CO2 + Acyl carrier protein  (cytoplasm)
   Genes: G_MCH4575811__46__1 [MCH4575811.1]
   MetaNetX MNXR94963

89. 3-oxoacyl-[acyl-carrier-protein] reductase (n-C6:0), EC 2.3.1.86, 2.3.1.-, 2.3.1.85, 1.1.1.100
   3-Oxohexanoyl-[acyl-carrier protein] + H+ + Nicotinamide adenine dinucleotide phosphate - reduced <-> Nicotinamide adenine dinucleotide phosphate + (R)-3-Hydroxyhexanoyl-[acyl-carrier protein]  (cytoplasm)
   Genes: G_MCH4575809__46__1 [MCH4575809.1] or G_MCH4573903__46__1 [MCH4573903.1]
   KEGG R04953; MetaNetX MNXR94952

90. 3-hydroxyacyl-[acyl-carrier-protein] dehydratase (n-C6:0), EC 2.3.1.85, 4.2.1.58, 2.3.1.86, 4.2.1.59, 2.3.1.-
   (R)-3-Hydroxyhexanoyl-[acyl-carrier protein] -> Trans-Hex-2-enoyl-[acyl-carrier protein] + H2O  (cytoplasm)
   Genes: G_MCH4573904__46__1 [MCH4573904.1] or G_MCH4577417__46__1 [MCH4577417.1]
   KEGG R04954; MetaNetX MNXR94887

91. Enoyl-[acyl-carrier-protein] reductase (NADH) (n-C6:0), EC 2.3.1.-
   H+ + Trans-Hex-2-enoyl-[acyl-carrier protein] + Nicotinamide adenine dinucleotide - reduced -> Hexanoyl-ACP (n-C6:0ACP) + Nicotinamide adenine dinucleotide  (cytoplasm)
   Genes: G_MCH4572797__46__1 [MCH4572797.1]
   MetaNetX MNXR97865

92. 3-oxoacyl-[acyl-carrier-protein] synthase (n-C8:0), EC 2.3.1.86
   H+ + Hexanoyl-ACP (n-C6:0ACP) + Malonyl-[acyl-carrier protein] -> CO2 + 3-Oxooctanoyl-[acyl-carrier protein] + Acyl carrier protein  (cytoplasm)
   Genes: G_MCH4575811__46__1 [MCH4575811.1]
   MetaNetX MNXR94964

93. 3-oxoacyl-[acyl-carrier-protein] reductase (n-C8:0), EC 2.3.1.86, 2.3.1.-, 2.3.1.85, 1.1.1.100
   H+ + Nicotinamide adenine dinucleotide phosphate - reduced + 3-Oxooctanoyl-[acyl-carrier protein] <-> (R)-3-Hydroxyoctanoyl-[acyl-carrier protein] + Nicotinamide adenine dinucleotide phosphate  (cytoplasm)
   Genes: G_MCH4575809__46__1 [MCH4575809.1] or G_MCH4573903__46__1 [MCH4573903.1]
   KEGG R04536; MetaNetX MNXR94953

94. 3-hydroxyacyl-[acyl-carrier-protein] dehydratase (n-C8:0), EC 2.3.1.85, 4.2.1.58, 2.3.1.86, 4.2.1.61, 4.2.1.59, 2.3.1.-
   (R)-3-Hydroxyoctanoyl-[acyl-carrier protein] -> Trans-Oct-2-enoyl-[acyl-carrier protein] + H2O  (cytoplasm)
   Genes: G_MCH4577417__46__1 [MCH4577417.1]
   KEGG R04537; MetaNetX MNXR94888

95. Enoyl-[acyl-carrier-protein] reductase (NADH) (n-C8:0), EC 2.3.1.-
   H+ + Trans-Oct-2-enoyl-[acyl-carrier protein] + Nicotinamide adenine dinucleotide - reduced -> Nicotinamide adenine dinucleotide + Octanoyl-ACP (n-C8:0ACP)  (cytoplasm)
   Genes: G_MCH4572797__46__1 [MCH4572797.1]
   MetaNetX MNXR97867

96. Enoyl-[acyl-carrier-protein] reductase (NADPH) (n-C8:0), EC 2.3.1.86
   H+ + Trans-Oct-2-enoyl-[acyl-carrier protein] + Nicotinamide adenine dinucleotide phosphate - reduced -> Nicotinamide adenine dinucleotide phosphate + Octanoyl-ACP (n-C8:0ACP)  (cytoplasm)
   Genes: G_MCH4572797__46__1 [MCH4572797.1]
   MetaNetX MNXR97868

97. Enoyl-[acyl-carrier-protein] reductase (NADPH) (n-C6:0), EC 2.3.1.86
   H+ + Trans-Hex-2-enoyl-[acyl-carrier protein] + Nicotinamide adenine dinucleotide phosphate - reduced -> Hexanoyl-ACP (n-C6:0ACP) + Nicotinamide adenine dinucleotide phosphate  (cytoplasm)
   Genes: G_MCH4572797__46__1 [MCH4572797.1]
   MetaNetX MNXR97866

98. Enoyl-[acyl-carrier-protein] reductase (NADPH) (n-C4:0), EC 2.3.1.86
   H+ + Nicotinamide adenine dinucleotide phosphate - reduced + But-2-enoyl-[acyl-carrier protein] -> Butyryl-ACP (n-C4:0ACP) + Nicotinamide adenine dinucleotide phosphate  (cytoplasm)
   Genes: G_MCH4572797__46__1 [MCH4572797.1]
   MetaNetX MNXR97864

99. ?-D-xyloside xylohydrolase
   Isoprimeverose + H2O -> D-Glucose + D-Xylose  (cytoplasm)
   Genes: G_MCH4573148__46__1 [MCH4573148.1]

100. Glutamine-fructose-6-phosphate transaminase, EC 2.6.1.16
   L-Glutamine + D-Fructose 6-phosphate -> L-Glutamate + D-Glucosamine 6-phosphate  (cytoplasm)
   Genes: G_MCH4571615__46__1 [MCH4571615.1]
   MetaNetX MNXR100107

101. Glutamate racemase, EC 5.1.1.3
   D-Glutamate <-> L-Glutamate  (cytoplasm)
   Genes: G_MCH4577735__46__1 [MCH4577735.1]
   Rhea 12813, 12814; KEGG R00260; MetaNetX MNXR100288

102. Fatty-acid-CoA ligase (octanoate transport via vectoral Co-A coupling)
   H+ [periplasm] + ATP [cytoplasm] + Octanoate (n-C8:0) [periplasm] + Coenzyme A [cytoplasm] -> H+ [cytoplasm] + Octanoyl-CoA (n-C8:0CoA) [cytoplasm] + Diphosphate [cytoplasm] + AMP [cytoplasm]
   Genes: G_MCH4575115__46__1 [MCH4575115.1] or G_MCH4573525__46__1 [MCH4573525.1]
   Rhea 51824, 51825; MetaNetX MNXR99206

103. Fatty-acid-CoA ligase (hexanoate transport via vectoral Co-A coupling)
   H+ [periplasm] + ATP [cytoplasm] + Hexanoate (n-C6:0) [periplasm] + Coenzyme A [cytoplasm] -> H+ [cytoplasm] + Diphosphate [cytoplasm] + Hexanoyl-CoA (n-C6:0CoA) [cytoplasm] + AMP [cytoplasm]
   Genes: G_MCH4575115__46__1 [MCH4575115.1] or G_MCH4573525__46__1 [MCH4573525.1]
   MetaNetX MNXR99204

104. Fatty-acid-CoA ligase (decanoate transport via vectoral Co-A coupling)
   H+ [periplasm] + ATP [cytoplasm] + Coenzyme A [cytoplasm] + Decanoate (n-C10:0) [periplasm] -> H+ [cytoplasm] + Diphosphate [cytoplasm] + Decanoyl-CoA (n-C10:0CoA) [cytoplasm] + AMP [cytoplasm]
   Genes: G_MCH4575115__46__1 [MCH4575115.1] or G_MCH4573525__46__1 [MCH4573525.1]
   MetaNetX MNXR99142

105. Fatty-acid-CoA thioesterase (decanoate), EC 3.1.2.2
   H2O + Decanoyl-CoA (n-C10:0CoA) -> Decanoate (n-C10:0) + H+ + Coenzyme A  (cytoplasm)
   Genes: G_MCH4577101__46__1 [MCH4577101.1]
   MetaNetX MNXR99127

106. Fatty-acid-CoA ligase (dodecanoate transport via vectoral Co-A coupling)
   H+ [periplasm] + ATP [cytoplasm] + Dodecanoate (n-C12:0) [periplasm] + Coenzyme A [cytoplasm] -> H+ [cytoplasm] + Dodecanoyl-CoA (n-C12:0CoA) [cytoplasm] + Diphosphate [cytoplasm] + AMP [cytoplasm]
   Genes: G_MCH4575115__46__1 [MCH4575115.1] or G_MCH4573525__46__1 [MCH4573525.1]
   MetaNetX MNXR99144

107. Fatty-acid-CoA thioesterase (dodecanoate), EC 3.1.2.2
   Dodecanoyl-CoA (n-C12:0CoA) + H2O -> H+ + Dodecanoate (n-C12:0) + Coenzyme A  (cytoplasm)
   MetaNetX MNXR99128

108. Fatty-acid-CoA ligase (octadecenoate transport via vectoral Co-A coupling)
   Octadecenoate (n-C18:1) [periplasm] + H+ [periplasm] + ATP [cytoplasm] + Coenzyme A [cytoplasm] -> H+ [cytoplasm] + Octadecenoyl-CoA (n-C18:1CoA) [cytoplasm] + Diphosphate [cytoplasm] + AMP [cytoplasm]
   Genes: G_MCH4575115__46__1 [MCH4575115.1] or G_MCH4573525__46__1 [MCH4573525.1]
   MetaNetX MNXR99173

109. Fatty-acid-CoA ligase (tetradecenoate transport via vectoral Co-A coupling)
   H+ [periplasm] + ATP [cytoplasm] + Tetradecenoate (n-C14:1) [periplasm] + Coenzyme A [cytoplasm] -> H+ [cytoplasm] + Tetradecenoyl-CoA (n-C14:1CoA) [cytoplasm] + Diphosphate [cytoplasm] + AMP [cytoplasm]
   Genes: G_MCH4575115__46__1 [MCH4575115.1] or G_MCH4573525__46__1 [MCH4573525.1]
   MetaNetX MNXR99149

110. Fatty-acid-CoA ligase (hexadecenoate transport via vectoral Co-A coupling)
   H+ [periplasm] + ATP [cytoplasm] + Coenzyme A [cytoplasm] + Hexadecenoate (n-C16:1) [periplasm] -> H+ [cytoplasm] + Hexadecenoyl-CoA (n-C16:1CoA) [cytoplasm] + Diphosphate [cytoplasm] + AMP [cytoplasm]
   Genes: G_MCH4575115__46__1 [MCH4575115.1] or G_MCH4573525__46__1 [MCH4573525.1]
   MetaNetX MNXR99158

111. Fatty-acid-CoA thioesterase (hexadecenoate)
   Hexadecenoyl-CoA (n-C16:1CoA) + H2O -> H+ + Hexadecenoate (n-C16:1) + Coenzyme A  (cytoplasm)
   Genes: G_MCH4577696__46__1 [MCH4577696.1]
   MetaNetX MNXR99132

112. DTDP-4-dehydrorhamnose reductase, EC 1.1.1.133
   H+ + Nicotinamide adenine dinucleotide phosphate - reduced + DTDP-4-dehydro-6-deoxy-L-mannose -> Nicotinamide adenine dinucleotide phosphate + DTDP-L-rhamnose  (cytoplasm)
   Genes: G_MCH4575190__46__1 [MCH4575190.1]
   Rhea 21796, 21797; KEGG R02777; MetaNetX MNXR104760

113. Glucose-1-phosphate thymidylyltransferase, EC 2.7.7.24
   H+ + DTTP + D-Glucose 1-phosphate -> Diphosphate + DTDPglucose  (cytoplasm)
   Genes: G_MCH4573994__46__1 [MCH4573994.1]
   Rhea 15226, 15227; KEGG R02328; MetaNetX MNXR99846

Genes: G_MCH4576981__46__1, G_MCH4571610__46__1, G_MCH4575753__46__1, G_MCH4576330__46__1, G_MCH4575454__46__1, G_MCH4575810__46__1, G_MCH4573709__46__1, G_MCH4577001__46__1, G_MCH4573713__46__1, G_MCH4575455__46__1, G_MCH4575457__46__1, G_MCH4573150__46__1, G_MCH4573355__46__1, G_MCH4571612__46__1, G_MCH4573866__46__1, G_MCH4571988__46__1, G_MCH4571989__46__1, G_MCH4573151__46__1, G_MCH4576915__46__1, G_MCH4573567__46__1, G_MCH4577628__46__1, G_MCH4576937__46__1, G_MCH4577198__46__1, G_MCH4572857__46__1, G_MCH4577761__46__1, G_MCH4576238__46__1, G_MCH4571793__46__1, G_MCH4577163__46__1, G_MCH4573525__46__1, G_MCH4572148__46__1, G_MCH4575115__46__1, G_MCH4573736__46__1, G_MCH4577072__46__1, G_MCH4577660__46__1, G_MCH4573366__46__1, G_MCH4577696__46__1, G_MCH4573714__46__1, G_MCH4574019__46__1, G_MCH4577437__46__1, G_MCH4573902__46__1, G_MCH4573905__46__1, G_MCH4576026__46__1, G_MCH4571348__46__1, G_MCH4577094__46__1, G_MCH4572797__46__1, G_MCH4575809__46__1, G_MCH4573903__46__1, G_MCH4577417__46__1, G_MCH4572118__46__1, G_MCH4572796__46__1, G_MCH4575811__46__1, G_MCH4573904__46__1, G_MCH4573148__46__1, G_MCH4575459__46__1, G_MCH4577101__46__1, G_MCH4573710__46__1, G_MCH4571615__46__1, G_MCH4576214__46__1, G_MCH4573712__46__1, G_MCH4573708__46__1, G_MCH4575458__46__1, G_MCH4575190__46__1, G_MCH4577735__46__1, G_MCH4573994__46__1, G_MCH4571576__46__1, G_MCH4576858__46__1